# Bacterial secretion system - Geminocystis sp. NIES-3709
KEGG pathway gen03070
Organism: Geminocystis sp. NIES-3709 (Prokaryotes > Bacteria > Cyanobacteriota > Geminocystis)
Genes are placed on KEGG's reference pathway by orthology. The organism may not use every step.
Class: Environmental Information Processing > Membrane transport

Genes
- GM3709_1083: HlyD family of secretion proteins [K11003]
- GM3709_3654: toxin secretion ABC transporter ATP-binding protein [K11004]
- GM3709_1105: protein-export membrane protein SecD [K03072]
- GM3709_1106: protein-export membrane protein SecF [K03074]
- GM3709_3245: preprotein translocase subunit SecE [K03073]
- GM3709_619: preprotein translocase subunit SecG [K03075]
- GM3709_2547: preprotein translocase secY subunit [K03076]
- GM3709_1196: inner membrane protein translocase component YidC [K03217]
- GM3709_2824: protein export cytoplasm protein SecA ATPase RNA helicase [K03070; EC 7.4.2.8]
- GM3709_814: signal recognition particle receptor protein FtsY [K03110]
- GM3709_495: signal recognition particle [K03106; EC 3.6.5.4]
- GM3709_2002: twin-arginine translocation protein TatB [K03116]
- GM3709_317: twin-arginine translocation protein TatC [K03118]
